all_models_refined (auz107/DS_Lab): Alanine and Aspartate Metabolism
Organism: Mus musculus
12 reactions and 13 genes.

reaction | equation | compartment | EC | gene rule | PMID
Alanine---glyoxylate aminotransferase | L-Alanine + Glyoxylate → Glycine + Pyruvate | mitochondrion | 2.6.1.44 | (Agxt2) or (Etnppl) | -
Alanine---glyoxylate aminotransferase, glyoxysome | L-Alanine + Glyoxylate → Glycine + Pyruvate | peroxisome | 2.6.1.44 | Agxt | -
Alanine racemase | L-Alanine ⇌ D-Alanine | cytosol | 5.1.1.1 | Plpbp | -
L-asparaginase (mitochondrial) | L-Asparagine + H2O → L-Aspartate + Ammonium | mitochondrion | 3.5.1.1, 3.5.1.38, 3.5.5.4 | Asrgl1 | -
Aspartate N-acetyltransferase, mitochondrial | Acetyl-CoA + L-Aspartate → N-Acetyl-L-aspartate + Coenzyme A + H+ | mitochondrion | 2.3.1.17 | - | -
Aspartate transaminase | 2-Oxoglutarate + L-Aspartate ⇌ L-Glutamate + Oxaloacetate | mitochondrion | 2.6.1.1 | Got2 | -
D-aspartate oxidase, peroxisomal | D-Aspartate + H2O + O2 → Hydrogen peroxide + Ammonium + Oxaloacetate | peroxisome | 1.4.3.1, 1.4.3.15 | (Ddo) or (Ddo) | -
N-Acetyl-L-aspartate amidohydrolase | N-Acetyl-L-aspartate + H2O → Acetate + L-Aspartate | cytosol | 3.5.1.14, 3.5.1.15 | (Aspa) or (Acy3) | -
Argininosuccinate synthase | L-Aspartate + ATP C10H12N5O13P3 + L-Citrulline → AMP C10H12N5O7P + N(omega)-(L-Arginino)succinate + H+ + Diphosphate | cytosol | 6.3.4.5 | (Ass1) or (Ass1) | -
Argininosuccinate lyase | N(omega)-(L-Arginino)succinate ⇌ L-Arginine + Fumarate | cytosol | 4.3.2.1 | Asl | -
Asparagine synthase (glutamine-hydrolysing) | L-Aspartate + ATP C10H12N5O13P3 + L-Glutamine + H2O → AMP C10H12N5O7P + L-Asparagine + L-Glutamate + H+ + Diphosphate | cytosol | 6.3.5.4 | (Asns) or (Asns) or (Asns) | -
Aspartate transaminase | 2-Oxoglutarate + L-Aspartate ⇌ L-Glutamate + Oxaloacetate | cytosol | 2.6.1.1 | Got1 | -